One subsystem of SRR9205885.asm1 (Gibbons-Lab/2021_microbiome_course_data), a genome-scale metabolic model of an organism or community that the file does not name: 4 reactions and 1 gene.
The model file names no subsystems; reactions are grouped by the subsystem or pathway that their identifiers have in BiGG, VMH, KEGG or MetaCyc, so a group may be only a fragment of its pathway.

- CoA + R Mevalonate + 2 NADP+ <=> 2 H+ + Hydroxymethylglutaryl CoA + 2 NADPH in the cytosol. Hydroxymethylglutaryl CoA reductase (EC 1.1.1.34), no gene assigned.
- ATP + R Mevalonate => R 5 Phosphomevalonate + ADP + H+ in the cytosol. Mevalonate kinase  atp (EC 2.7.1.36), encoded by k141_8_24.
- R 5 Phosphomevalonate + ATP => R 5 Diphosphomevalonate + ADP in the cytosol. Phosphomevalonate kinase (EC 2.7.4.2), no gene assigned.
- R 5 Diphosphomevalonate + ATP => ADP + CO2 + Isopentenyl diphosphate + Phosphate in the cytosol. Diphosphomevalonate decarboxylase (EC 4.1.1.33), no gene assigned.

Subsystem: Sterol Biosynthesis